AGORA2 Salmonella enterica subsp enterica serovar Montevideo str 609460: Beta-alanine metabolism
Organism: Salmonella enterica subsp enterica serovar Montevideo str 609460
9 reactions and 17 genes.

1. 1, 3-Diaminopropane:Oxygen Oxidoreductase (Deaminating) (13DAMPPOX)
   trimethylenediaminium + H2O + O2 -> beta-Aminopropion aldehyde + Hydrogen peroxide + Ammonium  (cytosol)
   Genes: WP_001094307.1

2. Beta-Aminopropion Aldehyde:NAD+ Oxidoreductase (BAMPPALDOX)
   beta-Aminopropion aldehyde + H2O + NAD+ -> beta-alanine + 2 H+ + NADH  (cytosol)
   Genes: WP_031624344.1 or WP_000153505.1 or SEEM460_RS36115 or WP_000183988.1

3. beta-Alanyl-N(pai)-methyl-L-histidine hydrolase (BAMHH)
   Anserine + H2O <-> 3-Methylhistidine + beta-alanine  (cytosol)
   Genes: WP_000444529.1

4. N-(D-1-carboxyethyl)-beta-alanine:NAD+ oxidoreductase(beta-alanine-forming) (CEBALAOR)
   beta-Alanopine + H2O + NAD+ <-> beta-alanine + H+ + NADH + Pyruvate  (cytosol)
   Genes: SEEM460_RS43295 or WP_000624379.1

5. N-Acetyl-beta-alanine amidohydrolase (NABALAAH)
   H2O + N-Acetyl-beta-alanine <-> Acetate + beta-alanine  (cytosol)
   Genes: SEEM460_RS37585 or WP_000271186.1

6. Aminobutyraldehyde Dehydrogenase (ABUTD), EC 1.2.1.-, 1.2.1.19, 1.2.1.3
   4-Aminobutanal + H2O + NAD+ -> 4-Aminobutanoate + 2 H+ + NADH  (cytosol)
   Genes: (SEEM460_RS36115 or WP_000183988.1 or WP_000153505.1 or WP_031624344.1) or SEEM460_RS27515 or (WP_001289142.1 or SEEM460_RS39715 or WP_000799940.1)

7. 4-Aminobutyraldehyde:nad[c]+ oxidoreductase (ABUTR), EC 1.2.1.3
   4-Aminobutanal + H2O + NADP+ <-> 4-Aminobutanoate + 2 H+ + NADPH  (cytosol)
   Genes: WP_031624344.1 or WP_000153505.1 or SEEM460_RS36115 or WP_000183988.1

8. Aspartate 1-Decarboxylase (ASP1DC), EC 4.1.1.11, 4.1.1.15
   L-aspartate + H+ -> beta-alanine + CO2  (cytosol)
   Genes: 859198.4.4285.peg

9. beta-Alanyl-CoA cmmonia-lyase (BACOAAL)
   beta-Alanyl-CoA <-> H+ + Ammonium + acryloyl-CoA(4-)  (cytosol)
   Genes: WP_001230036.1 or SEEM460_RS45225

Genes: WP_001094307.1, SEEM460_RS36115, WP_000183988.1, WP_000153505.1, WP_031624344.1, SEEM460_RS27515, WP_001289142.1, SEEM460_RS39715, WP_000799940.1, 859198.4.4285.peg, WP_001230036.1, SEEM460_RS45225, WP_000444529.1, SEEM460_RS43295, WP_000624379.1, SEEM460_RS37585, WP_000271186.1